Path2Models BMID000000142167: D-Glutamine and D-glutamate metabolism
Organism: Crinalium epipsammum PCC 9333
6 reactions and 7 genes.
The model assigns no subsystems; reactions are grouped by the KEGG pathway of their KEGG reaction, so a group may be only a fragment of its pathway. Arrows are two-way because the pipeline did not curate directions.

1. UDP-N-acetylmuramoyl-L-alanine:D-glutamate ligase(ADP-forming), EC 6.3.2.9
   H(+) + ADP + phosphate + UDP-N-acetylmuramoyl-L-alanyl-D-glutamate(4-) <-> UDP-N-acetylmuramoyl-L-alaninate(3-) + ATP + D-glutamate  (intracellular)
   Genes: Cri9333_4291

2. glutamate racemase, EC 5.1.1.3
   L-glutamate <-> D-glutamate  (intracellular)
   Genes: Cri9333_3320

3. UDP-N-acetylmuramate:L-alanine ligase (ADP-forming), EC 6.3.2.8
   H(+) + UDP-N-acetylmuramoyl-L-alaninate(3-) + ADP + phosphate <-> ATP + L-alanine zwitterion + UDP-N-acetyl-alpha-D-muramate  (intracellular)
   Genes: Cri9333_2335

4. L-Glutamine amidohydrolase, EC 1.4.1.13, 1.4.7.1, 3.5.1.2, 3.5.1.38, 4.3.3.6, 6.3.5.4, 6.3.5.5
   H2O + L-glutamine zwitterion <-> NH4(+) + L-glutamate  (intracellular)
   Genes: Cri9333_4402

5. L-Glutamate:NADP+ oxidoreductase (deaminating), EC 1.4.1.13, 1.4.1.2, 1.4.1.3, 1.4.1.4
   H2O + NADP(+) + L-glutamate <-> H(+) + NH4(+) + 2-oxoglutarate + NADPH  (intracellular)
   Genes: Cri9333_2935 or Cri9333_0088 or Cri9333_0788

6. L-glutamate:NAD+ oxidoreductase (deaminating), EC 1.4.1.2, 1.4.1.3, 1.4.1.4
   H2O + NAD(+) + L-glutamate <-> H(+) + NADH(2-) + NH4(+) + 2-oxoglutarate  (intracellular)
   Genes: Cri9333_2935 or Cri9333_0088 or Cri9333_0788

Genes: Cri9333_2935, Cri9333_0088, Cri9333_0788, Cri9333_2335, Cri9333_4291, Cri9333_3320, Cri9333_4402